Glycine, serine and threonine metabolism in Porphyromonas gingivalis
Subsystem of 837.134 (emmamglass/reconstructor), a genome-scale metabolic model of Porphyromonas gingivalis. It holds 19 reactions and 21 genes.
The model file names no subsystems; reactions are grouped by the subsystem or pathway that their identifiers have in BiGG, VMH, KEGG or MetaCyc, so a group may be only a fragment of its pathway.
Gene identifiers with a prefix, such as pgi:PG_0474, appear to be sequence matches in KEGG and can belong to other species.

reaction | equation | compartment | EC | gene rule | PMID
rxn38981_c: Rxn0-5234.M.Chlamyexp.L-Allo-Threonine | L-Allothreonine <-> Glycine + Acetaldehyde | cytosol | 4.1.2.48, 4.1.2.49, 4.1.2.5 | pgi:PG_0474 | -
rxn35214_c: Threonine Aldolase | L-Threonine <-> Glycine + Acetaldehyde | cytosol | 4.1.2.5 | pgi:PG_0474 | -
rxn35211_c: Acetyl-Coa:Glycine C-Acetyltransferase | Acetyl-CoA + Glycine <-> CoA + L-2-Amino-acetoacetate | cytosol | 2.3.1.29 | pgi:PG_0481 | -
rxn33043_c: L-Threonine:NAD+ oxidoreductase | NAD + L-Threonine <-> L-2-Amino-acetoacetate + NADH + H+ | cytosol | 1.1.1.103 | fek:C1H87_02770 | -
rxn38130_c: 5,10-Methylenetetrahydrofolate:glycine hydroxymethyltransferase | L-Serine + Tetrahydrofolate <-> H2O + Glycine + 5-10-Methylenetetrahydrofolate | cytosol | 2.1.2.1 | pgi:PG_0042 | -
rxn30384_c: Glycine-Cleavage Complex (Lipoylprotein), Mitochondrial | Glycine + H+ + Lipoylprotein <-> CO2 + S-Aminomethyldihydrolipoylprotein | cytosol | 1.4.4.2 | pgi:PG_1305 | -
rxn06600_c: S-Aminomethyldihydrolipoylprotein:(6S)-Tetrahydrofolate Aminomethyltransferase (Ammonia-Forming) | S-Aminomethyldihydrolipoylprotein + Tetrahydrofolate <-> NH3 + 5-10-Methylenetetrahydrofolate + Dihydrolipolprotein | cytosol | 2.1.2.10 | pgi:PG_1559 | -
rxn30386_c: dihydrolipoylprotein:NAD+ oxidoreductase | Dihydrolipolprotein + NAD <-> Lipoylprotein + NADH + H+ | cytosol | 1.8.1.4 | pgi:PG_0802 | -
rxn30983_c: L-O-Phosphoserine phosphohydrolase | phosphoserine + H2O -> L-Serine + Phosphate | cytosol | 3.1.3.3 | pgi:PG_0653 or pgi:PG_1170 | -
rxn32961_c: L-Serine Ammonia-Lyase | L-Serine -> NH3 + Pyruvate | cytosol | 4.2.1.13, 4.3.1.17, 4.3.1.19 | pgi:PG_0084 | -
rxn06044_c: Cdp-Diacylglycerol:L-Serine 3-Phosphatidyltransferase | CDP-diacylglycerol + L-Serine <-> CMP + H+ + ps_BS | cytosol | 2.7.8.8 | sand:H3309_10545 or pgt:PGTDC60_0886 | -
rxn27943_c: D-Glycerate Dehydrogenase | NAD + Glycerate <-> Hydroxypyruvate + NADH + H+ | cytosol | 1.1.1.26, 1.1.1.29, 1.1.1.81 | pgi:PG_2171 or pgi:PG_1190 | -
rxn31801_c: Phosphoglycerate Dehydrogenase | NAD + 3-Phosphoglycerate <-> 3-Phosphonooxypyruvate + NADH + H+ | cytosol | 1.1.1.95 | pgi:PG_1279 | -
rxn20630_c: 3Php Transaminase | 2-Oxoglutarate + phosphoserine <-> L-Glutamate + 3-Phosphonooxypyruvate | cytosol | 2.6.1.52 | pgi:PG_1278 | -
rxn01142_c: Creatine amidinohydrolase | Creatine + H2O -> Urea + Sarcosine | cytosol | 3.5.3.3 | apm:HIMB5_00002710 | -
rxn16641_c: R09800 | Ectoine + H2O <-> (2S)-2-acetamido-4-aminobutanoate | cytosol | 3.5.4.44 | paur:FGL86_17275 | -
rxn27724_c: Aspartate Kinase | ATP + L-Aspartate <-> ADP + 4-Phospho-L-aspartate | cytosol | 2.7.2.4 | pgi:PG_2189 | -
rxn33374_c: Aspartate-Semialdehyde Dehydrogenase | 4-Phospho-L-aspartate + NADPH + H+ <-> L-Aspartate4-semialdehyde + NADP + Phosphate | cytosol | 1.2.1.11 | pgi:PG_0571 or kci:CKCE_0405 | -
rxn01302_c: L-Homoserine:NADP+ oxidoreductase | NADP + L-Homoserine <-> NADPH + H+ + L-Aspartate4-semialdehyde | cytosol | 1.1.1.3 | - | -

Genes: pgi:PG_0474, pgi:PG_0653, pgi:PG_1170, pgi:PG_0084, fek:C1H87_02770, pgi:PG_2171, pgi:PG_1190, pgi:PG_1279, pgi:PG_0802, pgi:PG_1559, apm:HIMB5_00002710, sand:H3309_10545, pgt:PGTDC60_0886, pgi:PG_0571, kci:CKCE_0405, paur:FGL86_17275, pgi:PG_0481, pgi:PG_0042, pgi:PG_1305, pgi:PG_2189, pgi:PG_1278